One subsystem of AGORA2 Lactobacillus agilis DSM 20509, a genome-scale metabolic model of Lactobacillus agilis DSM 20509, version 2.01: 4 reactions and 3 genes.
Reactions are grouped by the subsystem they have in other AGORA2 strains.

1. N-acetyl-L,L-diaminopimelate deacetylase, EC 3.5.1.47
   H2O + N6-Acetyl-LL-2,6-diaminoheptanedioate ⇌ LL-2,6-Diaminoheptanedioate + Acetate  (cytoplasm)
   Genes: FC14_RS02390

2. diaminopimelate epimerase, EC 5.1.1.7
   LL-2,6-Diaminoheptanedioate ⇌ meso-2,6-Diaminoheptanedioate  (cytoplasm)
   Genes: FC14_RS03460

3. diaminopimelate decarboxylase, EC 4.1.1.20
   meso-2,6-Diaminoheptanedioate + H+ → CO2 + L-lysine  (cytoplasm)
   Genes: FC14_RS06010

4. L-2-Amino-6-oxopimelate conversion to 2,3,4,5-Tetrahydrodipicolinate (spontaneous)
   L-2-Amino-6-oxopimelate → H2O + H+ + 2,3,4,5-Tetrahydrodipicolinate  (cytoplasm)

Subsystem: Lysine metabolism